One carbon pool by folate in an organism or community that the file does not name
Subsystem of SRR9206167.asm1 (Gibbons-Lab/2021_microbiome_course_data), a genome-scale metabolic model of an organism or community that the file does not name. It holds 3 reactions and 5 genes.
The model file names no subsystems; reactions are grouped by the subsystem or pathway that their identifiers have in BiGG, VMH, KEGG or MetaCyc, so a group may be only a fragment of its pathway.

- 7,8-Dihydrofolate + H+ + NADH => NAD+ + 5,6,7,8-Tetrahydrofolate in the cytosol. Dihydrofolate reductase (NAD+) (EC 1.5.1.3), encoded by k141_2_53 or k141_2_54. KEGG R00936; MetaNetX MNXR97402.
- S Aminomethyldihydrolipoylprotein CH6NS2X + 5,6,7,8-Tetrahydrofolate => Dihydrolipolprotein H2S2X + 5,10-Methylenetetrahydrofolate + Ammonium in the cytosol. Glycine cleavage complex (EC 2.1.2.10), encoded by k141_28_76 or k141_2_128. KEGG R04125; MetaNetX MNXR100068.
- N1-(5-Phospho-D-ribosyl)glycinamide + H2O + 5,10-Methenyltetrahydrofolate => N2-Formyl-N1-(5-phospho-D-ribosyl)glycinamide + 2 H+ + 5,6,7,8-Tetrahydrofolate in the cytosol. FGFT_1, encoded by k141_14_16.